One subsystem of bin37.mdl (vicru93/Community-scale-metabolic-modelling-in-AD), a genome-scale metabolic model of an organism or community that the file does not name: 6 reactions and 2 genes.
The model file names no subsystems; reactions are grouped by the subsystem or pathway that their identifiers have in BiGG, VMH, KEGG or MetaCyc, so a group may be only a fragment of its pathway.

- NADH + O2 + H+ + Benzoate -> NAD + cis-1,2-dihydroxybenzoate in the cytosol. benzoate 1,2-dioxygenase (EC 1.14.12.10), encoded by bin37.fa_assembly.RAST.CDS.566_mRNA and bin37.fa_assembly.RAST.CDS.566.
- NADPH + O2 + H+ + Benzoate -> NADP + cis-1,2-dihydroxybenzoate in the cytosol. rxn03898 (EC 1.14.12.10), encoded by bin37.fa_assembly.RAST.CDS.566_mRNA and bin37.fa_assembly.RAST.CDS.566.
- Acetyl-CoA + Glutaryl-CoA -> CoA + 3-Ketopimelyl-CoA in the cytosol. dicarboxylate 3oxoacyl-coa thiolase (c7:0) (EC 2.3.1.-), no gene assigned.
- 3-Ketopimelyl-CoA + NADH + H+ -> 3-Hydroxypimelyl-CoA + NAD in the cytosol. 3-hydroxypimeloyl-CoA:NAD+ oxidoreductase (EC 1.1.1.259), no gene assigned.
- 3-Hydroxypimelyl-CoA -> 6-Carboxyhex-2-enoyl-CoA + H2O in the cytosol. dicarboxylate enoyl-coa hydratase (c7:0) (EC 4.2.1.-), no gene assigned.
- NADH + 6-Carboxyhex-2-enoyl-CoA -> NAD + Pimeloyl-CoA in the cytosol. pimeloyl-CoA:NAD+ oxidoreductase (EC 1.3.1.62), no gene assigned.

Genes: bin37.fa_assembly.RAST.CDS.566_mRNA, bin37.fa_assembly.RAST.CDS.566

Subsystem: Benzoate degradation